Fatty acid degradation in Saccharomyces cerevisiae S288C
Subsystem of The Consensus Genome-Scale Metabolic Model of Yeast (vttresearch/Comp2GPR), a genome-scale metabolic model of Saccharomyces cerevisiae S288C. It holds 82 reactions and 6 genes.

1. acetyl-CoA C-acetyltransferase (r_0103), EC 2.3.1.9
   2 acetyl-CoA ⇌ acetoacetyl-CoA + coenzyme A  (cytoplasm)
   Genes: ERG10

2. acetyl-CoA C-acetyltransferase (r_0104), EC 2.3.1.9
   2 acetyl-CoA ⇌ acetoacetyl-CoA + coenzyme A  (mitochondrion)
   Genes: ERG10

3. acyl-CoA oxidase (hexacosanoyl-CoA) (r_0122), EC 1.3.3.6
   hexacosanoyl-CoA + oxygen → hydrogen peroxide + trans-hexacos-2-enoyl-CoA  (peroxisome)
   Genes: POX1

4. 2-enoyl-CoA hydratase (3-hydroxyhexacosanoyl-CoA) (r_2253), EC 1.1.1.n12, 4.2.1.119
   H2O + trans-hexacos-2-enoyl-CoA → (S)-3-hydroxyhexacosanoyl-CoA  (peroxisome)
   Genes: FOX2
   Evidence: PMID 12697341

5. 3-hydroxyacyl-CoA dehydrogenase (3-oxohexacosanoyl-CoA) (r_2270), EC 1.1.1.n12, 4.2.1.119
   (S)-3-hydroxyhexacosanoyl-CoA + NAD → 3-oxohexacosanoyl-CoA + H+ + NADH  (peroxisome)
   Genes: FOX2
   Evidence: PMID 12697341

6. acetyl-CoA C-acyltransferase (tetracosanoyl-CoA) (r_0101), EC 2.3.1.16
   3-oxohexacosanoyl-CoA + coenzyme A → acetyl-CoA + tetracosanoyl-CoA  (peroxisome)
   Genes: POT1

7. acyl-CoA oxidase (tetracosanoyl-CoA) (r_2241), EC 1.3.3.6
   oxygen + tetracosanoyl-CoA → hydrogen peroxide + trans-tetracos-2-enoyl-CoA  (peroxisome)
   Genes: POX1
   Evidence: PMID 12697341
   Note: MetaNetX ID curated (PR #220)

8. 2-enoyl-CoA hydratase (3-hydroxytetracosanoyl-CoA) (r_2259), EC 1.1.1.n12, 4.2.1.119
   H2O + trans-tetracos-2-enoyl-CoA → (R)-3-hydroxytetracosanoyl-CoA  (peroxisome)
   Genes: FOX2
   Evidence: PMID 12697341
   Note: MetaNetX ID curated (PR #220)

9. 3-hydroxyacyl-CoA dehydrogenase (3-oxotetracosanoyl-CoA) (r_2276), EC 1.1.1.n12, 4.2.1.119
   NAD + (R)-3-hydroxytetracosanoyl-CoA → H+ + NADH + 3-oxotetracosanoyl-CoA  (peroxisome)
   Genes: FOX2
   Evidence: PMID 12697341

10. acetyl-CoA C-acyltransferase (docosanoyl-CoA) (r_2288), EC 2.3.1.16
   coenzyme A + 3-oxotetracosanoyl-CoA → acetyl-CoA + docosanoyl-CoA  (peroxisome)
   Genes: POT1
   Evidence: PMID 12697341

11. acyl-CoA oxidase (docosanoyl-CoA) (r_2240), EC 1.3.3.6
   oxygen + docosanoyl-CoA → hydrogen peroxide + trans-docos-2-enoyl-CoA  (peroxisome)
   Genes: POX1
   Evidence: PMID 12697341

12. 2-enoyl-CoA hydratase (3-hydroxydocosanoyl-CoA) (r_2258), EC 1.1.1.n12, 4.2.1.119
   H2O + trans-docos-2-enoyl-CoA → (R)-3-hydroxydocosanoyl-CoA  (peroxisome)
   Genes: FOX2
   Evidence: PMID 12697341

13. 3-hydroxyacyl-CoA dehydrogenase (3-oxodocosanoyl-CoA) (r_2275), EC 1.1.1.n12, 4.2.1.119
   NAD + (R)-3-hydroxydocosanoyl-CoA → H+ + NADH + 3-oxodocosanoyl-CoA  (peroxisome)
   Genes: FOX2
   Evidence: PMID 12697341

14. acetyl-CoA C-acyltransferase (icosanoyl-CoA) (r_2287), EC 2.3.1.16
   coenzyme A + 3-oxodocosanoyl-CoA → acetyl-CoA + icosanoyl-CoA  (peroxisome)
   Genes: POT1
   Evidence: PMID 12697341

15. acyl-CoA oxidase (icosanoyl-CoA) (r_2239), EC 1.3.3.6
   oxygen + icosanoyl-CoA → hydrogen peroxide + trans-icos-2-enoyl-CoA  (peroxisome)
   Genes: POX1
   Evidence: PMID 12697341

16. 2-enoyl-CoA hydratase (3-hydroxyicosanoyl-CoA) (r_2257), EC 1.1.1.n12, 4.2.1.119
   H2O + trans-icos-2-enoyl-CoA → (R)-3-hydroxyicosanoyl-CoA  (peroxisome)
   Genes: FOX2
   Evidence: PMID 12697341

17. 3-hydroxyacyl-CoA dehydrogenase (3-oxoicosanoyl-CoA) (r_2274), EC 1.1.1.n12, 4.2.1.119
   NAD + (R)-3-hydroxyicosanoyl-CoA → H+ + NADH + 3-oxoicosanoyl-CoA  (peroxisome)
   Genes: FOX2
   Evidence: PMID 12697341

18. acetyl-CoA C-acyltransferase (stearoyl-CoA) (r_2286), EC 2.3.1.16
   coenzyme A + 3-oxoicosanoyl-CoA → acetyl-CoA + stearoyl-CoA  (peroxisome)
   Genes: POT1
   Evidence: PMID 12697341

19. acyl-CoA oxidase (octadecanoyl-CoA) (r_0124), EC 1.3.3.6
   oxygen + stearoyl-CoA → hydrogen peroxide + trans-octadec-2-enoyl-CoA  (peroxisome)
   Genes: POX1

20. 2-enoyl-CoA hydratase (3-hydroxyoctadecanoyl-CoA) (r_2252), EC 1.1.1.n12, 4.2.1.119
   H2O + trans-octadec-2-enoyl-CoA → 3-hydroxyoctadecanoyl-CoA  (peroxisome)
   Genes: FOX2
   Evidence: PMID 12697341

21. 3-hydroxyacyl-CoA dehydrogenase (3-oxooctadecanoyl-CoA) (r_2269), EC 1.1.1.n12, 4.2.1.119
   3-hydroxyoctadecanoyl-CoA + NAD → 3-oxooctadecanoyl-CoA + H+ + NADH  (peroxisome)
   Genes: FOX2
   Evidence: PMID 12697341

22. acetyl-CoA C-acyltransferase (palmitoyl-CoA) (r_0100), EC 2.3.1.16
   3-oxooctadecanoyl-CoA + coenzyme A → acetyl-CoA + palmitoyl-CoA  (peroxisome)
   Genes: POT1

23. acyl-CoA oxidase (hexadecanoyl-CoA) (r_0123), EC 1.3.3.6
   oxygen + palmitoyl-CoA → hexadec-2-enoyl-CoA + hydrogen peroxide  (peroxisome)
   Genes: POX1

24. 2-enoyl-CoA hydratase (3-hydroxyhexadecanoyl-CoA) (r_2251), EC 1.1.1.n12, 4.2.1.119
   H2O + hexadec-2-enoyl-CoA → (S)-3-hydroxypalmitoyl-CoA  (peroxisome)
   Genes: FOX2
   Evidence: PMID 12697341

25. 3-hydroxyacyl-CoA dehydrogenase (3-oxohexadecanoyl-CoA) (r_2268), EC 1.1.1.n12, 4.2.1.119
   (S)-3-hydroxypalmitoyl-CoA + NAD → 3-oxopalmitoyl-CoA + H+ + NADH  (peroxisome)
   Genes: FOX2
   Evidence: PMID 12697341

26. acetyl-CoA C-acyltransferase (myristoyl-CoA) (r_0102), EC 2.3.1.16
   3-oxopalmitoyl-CoA + coenzyme A → acetyl-CoA + myristoyl-CoA  (peroxisome)
   Genes: POT1

27. acyl-CoA oxidase (tetradecanoyl-CoA) (r_0125), EC 1.3.3.6
   myristoyl-CoA + oxygen → hydrogen peroxide + trans-tetradec-2-enoyl-CoA  (peroxisome)
   Genes: POX1

28. 2-enoyl-CoA hydratase (3-hydroxytetradecanoyl-CoA) (r_2250), EC 1.1.1.n12, 4.2.1.119
   H2O + trans-tetradec-2-enoyl-CoA → (S)-3-hydroxytetradecanoyl-CoA  (peroxisome)
   Genes: FOX2
   Evidence: PMID 12697341

29. 3-hydroxyacyl-CoA dehydrogenase (3-oxotetradecanoyl-CoA) (r_0057), EC 1.1.1.n12, 4.2.1.119
   (S)-3-hydroxytetradecanoyl-CoA + NAD → 3-oxotetradecanoyl-CoA + H+ + NADH  (peroxisome)
   Genes: FOX2

30. acetyl-CoA C-acyltransferase (lauroyl-CoA) (r_0105), EC 2.3.1.16
   3-oxotetradecanoyl-CoA + coenzyme A → acetyl-CoA + lauroyl-CoA  (peroxisome)
   Genes: POT1

31. acyl-CoA oxidase (dodecanoyl-CoA) (r_0121), EC 1.3.3.6
   lauroyl-CoA + oxygen → hydrogen peroxide + trans-dodec-2-enoyl-CoA  (peroxisome)
   Genes: POX1

32. 2-enoyl-CoA hydratase (3-hydroxydodecanoyl-CoA) (r_2249), EC 1.1.1.n12, 4.2.1.119
   H2O + trans-dodec-2-enoyl-CoA → (R)-3-hydroxylauroyl-CoA  (peroxisome)
   Genes: FOX2
   Evidence: PMID 12697341

33. 3-hydroxyacyl-CoA dehydrogenase (3-oxododecanoyl-CoA) (r_2267), EC 1.1.1.n12, 4.2.1.119
   (R)-3-hydroxylauroyl-CoA + NAD → 3-oxolauroyl-CoA + H+ + NADH  (peroxisome)
   Genes: FOX2
   Evidence: PMID 12697341

34. acetyl-CoA C-acyltransferase (decanoyl-CoA) (r_0107), EC 2.3.1.16
   3-oxolauroyl-CoA + coenzyme A → acetyl-CoA + decanoyl-CoA  (peroxisome)
   Genes: POT1

35. acyl-CoA oxidase (decanoyl-CoA) (r_0120), EC 1.3.3.6
   decanoyl-CoA + oxygen → hydrogen peroxide + trans-dec-2-enoyl-CoA  (peroxisome)
   Genes: POX1

36. 2-enoyl-CoA hydratase (3-hydroxydecanoyl-CoA) (r_2248), EC 1.1.1.n12, 4.2.1.119
   H2O + trans-dec-2-enoyl-CoA → (R)-3-hydroxydecanoyl-CoA  (peroxisome)
   Genes: FOX2
   Evidence: PMID 12697341

37. 3-hydroxyacyl-CoA dehydrogenase (3-oxodecanoyl-CoA) (r_2266), EC 1.1.1.n12, 4.2.1.119
   (R)-3-hydroxydecanoyl-CoA + NAD → 3-oxodecanoyl-CoA + H+ + NADH  (peroxisome)
   Genes: FOX2
   Evidence: PMID 12697341

38. acetyl-CoA C-acyltransferase (octanoyl-CoA) (r_0106), EC 2.3.1.16
   3-oxodecanoyl-CoA + coenzyme A → acetyl-CoA + octanoyl-CoA  (peroxisome)
   Genes: POT1

39. acyl-CoA oxidase (octanoyl-CoA) (r_2238), EC 1.3.3.6
   octanoyl-CoA + oxygen → hydrogen peroxide + trans-oct-2-enoyl-CoA  (peroxisome)
   Genes: POX1
   Evidence: PMID 12697341

40. 2-enoyl-CoA hydratase (3-hydroxyoctanoyl-CoA) (r_2256), EC 1.1.1.n12, 4.2.1.119
   4 H+ + H2O + trans-oct-2-enoyl-CoA → (R)-3-hydroxyoctanoyl-CoA  (peroxisome)
   Genes: FOX2
   Evidence: PMID 12697341
   Note: MetaNetX ID curated (PR #220) | model.S(608,950) curated (PR #222)

41. 3-hydroxyacyl-CoA dehydrogenase (3-oxooctanoyl-CoA) (r_2273), EC 1.1.1.n12, 4.2.1.119
   NAD + (R)-3-hydroxyoctanoyl-CoA → H+ + NADH + 3-oxooctanoyl-CoA  (peroxisome)
   Genes: FOX2
   Evidence: PMID 12697341

42. acetyl-CoA C-acyltransferase (hexanoyl-CoA) (r_2285), EC 2.3.1.16
   coenzyme A + 3-oxooctanoyl-CoA → acetyl-CoA + hexanoyl-CoA  (peroxisome)
   Genes: POT1
   Evidence: PMID 12697341

43. acyl-CoA oxidase (hexanoyl-CoA) (r_2237), EC 1.3.3.6
   oxygen + hexanoyl-CoA → hydrogen peroxide + trans-hex-2-enoyl-CoA  (peroxisome)
   Genes: POX1
   Evidence: PMID 12697341
   Note: MetaNetX ID curated (PR #220)

44. 2-enoyl-CoA hydratase (3-hydroxyhexanoyl-CoA) (r_2255), EC 1.1.1.n12, 4.2.1.119
   H2O + trans-hex-2-enoyl-CoA → (R)-3-hydroxyhexanoyl-CoA  (peroxisome)
   Genes: FOX2
   Evidence: PMID 12697341

45. 3-hydroxyacyl-CoA dehydrogenase (3-oxohexanoyl-CoA) (r_2272), EC 1.1.1.n12, 4.2.1.119
   NAD + (R)-3-hydroxyhexanoyl-CoA → H+ + NADH + 3-oxohexanoyl-CoA  (peroxisome)
   Genes: FOX2
   Evidence: PMID 12697341

46. acetyl-CoA C-acyltransferase (butanoyl-CoA) (r_2284), EC 2.3.1.16
   coenzyme A + 3-oxohexanoyl-CoA → acetyl-CoA + butanoyl-CoA  (peroxisome)
   Genes: POT1
   Evidence: PMID 12697341

47. acyl-CoA oxidase (butanoyl-CoA) (r_2236), EC 1.3.3.6
   oxygen + butanoyl-CoA → hydrogen peroxide + but-2-enoyl-CoA  (peroxisome)
   Genes: POX1
   Evidence: PMID 12697341
   Note: MetaNetX ID curated (PR #220)

48. 2-enoyl-CoA hydratase (3-hydroxybutanoyl-CoA) (r_2254), EC 1.1.1.n12, 4.2.1.119
   H2O + but-2-enoyl-CoA → 4 H+ + (R)-3-hydroxybutanoyl-CoA  (peroxisome)
   Genes: FOX2
   Evidence: PMID 12697341
   Note: model.S(608,948) curated (PR #222)

49. 3-hydroxyacyl-CoA dehydrogenase (3-oxobutanoyl-CoA) (r_2271), EC 1.1.1.n12, 4.2.1.119
   NAD + (R)-3-hydroxybutanoyl-CoA → H+ + NADH + acetoacetyl-CoA  (peroxisome)
   Genes: FOX2
   Evidence: PMID 12697341

50. acetyl-CoA C-acyltransferase (acetyl-CoA) (r_2283), EC 2.3.1.16
   coenzyme A + acetoacetyl-CoA → 2 acetyl-CoA  (peroxisome)
   Genes: POT1
   Evidence: PMID 12697341

51. acyl-CoA oxidase (palmitoleoyl-CoA) (r_2242), EC 1.3.3.6
   4 H+ + oxygen + palmitoleoyl-CoA(4-) → hydrogen peroxide + trans-2,cis-9-hexadecadienoyl-CoA  (peroxisome)
   Genes: POX1
   Evidence: PMID 12697341
   Note: model.S(608,936) curated (PR #222)

52. 2-enoyl-CoA hydratase (3-hydroxy-cis-hexadec-9-enoyl-CoA) (r_2260), EC 1.1.1.n12, 4.2.1.119
   H2O + trans-2,cis-9-hexadecadienoyl-CoA → (R)-3-hydroxy-cis-hexadec-9-enoyl-CoA  (peroxisome)
   Genes: FOX2
   Evidence: PMID 12697341

53. 3-hydroxyacyl-CoA dehydrogenase (3-oxo-cis-hexadec-9-enoyl-CoA) (r_2277), EC 1.1.1.n12, 4.2.1.119
   NAD + (R)-3-hydroxy-cis-hexadec-9-enoyl-CoA → H+ + NADH + 3-oxo-cis-hexadec-9-enoyl-CoA  (peroxisome)
   Genes: FOX2
   Evidence: PMID 12697341

54. acetyl-CoA C-acyltransferase (cis-tetradec-7-enoyl-CoA) (r_2289), EC 2.3.1.16
   coenzyme A + 3-oxo-cis-hexadec-9-enoyl-CoA → acetyl-CoA + cis-tetradec-7-enoyl-CoA  (peroxisome)
   Genes: POT1
   Evidence: PMID 12697341

55. acyl-CoA oxidase (cis-tetradec-7-enoyl-CoA) (r_2243), EC 1.3.3.6
   oxygen + cis-tetradec-7-enoyl-CoA → hydrogen peroxide + trans-2,cis-7-tetradecadienoyl-CoA  (peroxisome)
   Genes: POX1
   Evidence: PMID 12697341

56. 2-enoyl-CoA hydratase (3-hydroxy-cis-tetradec-7-enoyl-CoA) (r_2261), EC 1.1.1.n12, 4.2.1.119
   H2O + trans-2,cis-7-tetradecadienoyl-CoA → (R)-3-hydroxy-cis-tetradec-7-enoyl-CoA  (peroxisome)
   Genes: FOX2
   Evidence: PMID 12697341

57. 3-hydroxyacyl-CoA dehydrogenase (3-oxo-cis-tetradec-7-enoyl-CoA) (r_2278), EC 1.1.1.n12, 4.2.1.119
   NAD + (R)-3-hydroxy-cis-tetradec-7-enoyl-CoA → H+ + NADH + 3-oxo-cis-tetradec-7-enoyl-CoA  (peroxisome)
   Genes: FOX2
   Evidence: PMID 12697341

58. acetyl-CoA C-acyltransferase (cis-dodec-5-enoyl-CoA) (r_2290), EC 2.3.1.16
   coenzyme A + 3-oxo-cis-tetradec-7-enoyl-CoA → acetyl-CoA + cis-dodec-5-enoyl-CoA  (peroxisome)
   Genes: POT1
   Evidence: PMID 12697341

59. acyl-CoA oxidase (cis-dodec-5-enoyl-CoA) (r_2244), EC 1.3.3.6
   oxygen + cis-dodec-5-enoyl-CoA → hydrogen peroxide + trans-2,cis-5-dodecadienoyl-CoA  (peroxisome)
   Genes: POX1
   Evidence: PMID 12697341

60. 2-enoyl-CoA hydratase (3-hydroxy-cis-dodec-5-enoyl-CoA) (r_2262), EC 1.1.1.n12, 4.2.1.119
   H2O + trans-2,cis-5-dodecadienoyl-CoA → (R)-3-hydroxy-cis-dodec-5-enoyl-CoA  (peroxisome)
   Genes: FOX2
   Evidence: PMID 12697341

61. 3-hydroxyacyl-CoA dehydrogenase (3-oxo-cis-dodec-5-enoyl-CoA) (r_2279), EC 1.1.1.n12, 4.2.1.119
   NAD + (R)-3-hydroxy-cis-dodec-5-enoyl-CoA → H+ + NADH + 3-oxo-cis-dodec-5-enoyl-CoA  (peroxisome)
   Genes: FOX2
   Evidence: PMID 12697341

62. acetyl-CoA C-acyltransferase (cis-dec-3-enoyl-CoA) (r_2291), EC 2.3.1.16
   coenzyme A + 3-oxo-cis-dodec-5-enoyl-CoA → acetyl-CoA + cis-dec-3-enoyl-CoA  (peroxisome)
   Genes: POT1
   Evidence: PMID 12697341

63. delta3,delta2-enoyl-CoA isomerase (cis-dec-3-enoyl-CoA) (r_2295), EC 5.3.3.8
   cis-dec-3-enoyl-CoA → 4 H+ + trans-dec-2-enoyl-CoA  (peroxisome)
   Genes: ECI1
   Evidence: PMID 12697341
   Note: model.S(608,989) curated (PR #222)

64. delta3,delta2-enoyl-CoA isomerase (trans-2,cis-5-dodecadienoyl-CoA) (r_2296), EC 5.3.3.8
   trans-2,cis-5-dodecadienoyl-CoA → trans-3,cis-5-dodecadienoyl-CoA  (peroxisome)
   Genes: ECI1
   Evidence: PMID 12697341

65. delta(3,5)-delta(2,4)-dienoyl-CoA isomerase (trans-3,cis-5-dodecadienoyl-CoA) (r_2301), EC 5.3.3.-
   trans-3,cis-5-dodecadienoyl-CoA → trans-2,trans-4-dodecadienoyl-CoA  (peroxisome)
   Genes: DCI1
   Evidence: PMID 12697341

66. acyl-CoA oxidase (oleoyl-CoA) (r_2245), EC 1.3.3.6
   oleoyl-CoA + oxygen → hydrogen peroxide + trans-2,cis-9-octadecadienoyl-CoA  (peroxisome)
   Genes: POX1
   Evidence: PMID 12697341

67. 2-enoyl-CoA hydratase (3-hydroxy-cis-octadec-9-enoyl-CoA) (r_2263), EC 1.1.1.n12, 4.2.1.119
   4 H+ + H2O + trans-2,cis-9-octadecadienoyl-CoA → (R)-3-hydroxy-cis-octadec-9-enoyl-CoA  (peroxisome)
   Genes: FOX2
   Evidence: PMID 12697341
   Note: model.S(608,957) curated (PR #222)

68. 3-hydroxyacyl-CoA dehydrogenase (3-oxo-cis-octadec-9-enoyl-CoA) (r_2280), EC 1.1.1.n12, 4.2.1.119
   NAD + (R)-3-hydroxy-cis-octadec-9-enoyl-CoA → H+ + NADH + 3-oxo-cis-octadec-9-enoyl-CoA  (peroxisome)
   Genes: FOX2
   Evidence: PMID 12697341

69. acetyl-CoA C-acyltransferase (cis-hexadec-7-enoyl-CoA) (r_2292), EC 2.3.1.16
   coenzyme A + 3-oxo-cis-octadec-9-enoyl-CoA → acetyl-CoA + cis-hexadec-7-enoyl-CoA  (peroxisome)
   Genes: POT1
   Evidence: PMID 12697341

70. acyl-CoA oxidase (cis-hexadec-7-enoyl-CoA) (r_2246), EC 1.3.3.6
   oxygen + cis-hexadec-7-enoyl-CoA → hydrogen peroxide + trans-2,cis-7-hexadecadienoyl-CoA  (peroxisome)
   Genes: POX1
   Evidence: PMID 12697341

71. 2-enoyl-CoA hydratase (3-hydroxy-cis-hexadec-7-enoyl-CoA) (r_2264), EC 1.1.1.n12, 4.2.1.119
   H2O + trans-2,cis-7-hexadecadienoyl-CoA → (R)-3-hydroxy-cis-hexadec-7-enoyl-CoA  (peroxisome)
   Genes: FOX2
   Evidence: PMID 12697341

72. 3-hydroxyacyl-CoA dehydrogenase (3-oxo-cis-hexadec-7-enoyl-CoA) (r_2281), EC 1.1.1.n12, 4.2.1.119
   NAD + (R)-3-hydroxy-cis-hexadec-7-enoyl-CoA → H+ + NADH + 3-oxo-cis-hexadec-7-enoyl-CoA  (peroxisome)
   Genes: FOX2
   Evidence: PMID 12697341

73. acetyl-CoA C-acyltransferase (cis-tetradec-5-enoyl-CoA) (r_2293), EC 2.3.1.16
   coenzyme A + 3-oxo-cis-hexadec-7-enoyl-CoA → acetyl-CoA + cis-tetradec-5-enoyl-CoA  (peroxisome)
   Genes: POT1
   Evidence: PMID 12697341

74. acyl-CoA oxidase (cis-tetradec-5-enoyl-CoA) (r_2247), EC 1.3.3.6
   oxygen + cis-tetradec-5-enoyl-CoA → hydrogen peroxide + trans-2,cis-5-tetradecadienoyl-CoA  (peroxisome)
   Genes: POX1
   Evidence: PMID 12697341

75. 2-enoyl-CoA hydratase (3-hydroxy-cis-tetradec-5-enoyl-CoA) (r_2265), EC 1.1.1.n12, 4.2.1.119
   H2O + trans-2,cis-5-tetradecadienoyl-CoA → (R)-3-hydroxy-cis-tetradec-5-enoyl-CoA  (peroxisome)
   Genes: FOX2
   Evidence: PMID 12697341

76. 3-hydroxyacyl-CoA dehydrogenase (3-oxo-cis-tetradec-5-enoyl-CoA) (r_2282), EC 1.1.1.n12, 4.2.1.119
   NAD + (R)-3-hydroxy-cis-tetradec-5-enoyl-CoA → H+ + NADH + 3-oxo-cis-tetradec-5-enoyl-CoA  (peroxisome)
   Genes: FOX2
   Evidence: PMID 12697341

77. acetyl-CoA C-acyltransferase (cis-dodec-3-enoyl-CoA) (r_2294), EC 2.3.1.16
   coenzyme A + 3-oxo-cis-tetradec-5-enoyl-CoA → acetyl-CoA + cis-dodec-3-enoyl-CoA  (peroxisome)
   Genes: POT1
   Evidence: PMID 12697341

78. delta3,delta2-enoyl-CoA isomerase (cis-dodec-3-enoyl-CoA) (r_2298), EC 5.3.3.8
   cis-dodec-3-enoyl-CoA → 4 H+ + trans-dodec-2-enoyl-CoA  (peroxisome)
   Genes: ECI1
   Evidence: PMID 12697341
   Note: model.S(608,992) curated (PR #222)

79. delta3,delta2-enoyl-CoA isomerase (trans-2,cis-5-tetradecadienoyl-CoA) (r_2299), EC 5.3.3.8
   trans-2,cis-5-tetradecadienoyl-CoA → trans-3,cis-5-tetradecadienoyl-CoA  (peroxisome)
   Genes: ECI1
   Evidence: PMID 12697341

80. delta(3,5)-delta(2,4)-dienoyl-CoA isomerase (trans-3,cis-5-tetradecadienoyl-CoA) (r_2302), EC 5.3.3.-
   trans-3,cis-5-tetradecadienoyl-CoA → trans-2,trans-4-tetradecadienoyl-CoA  (peroxisome)
   Genes: DCI1
   Evidence: PMID 12697341

81. delta3,delta2-enoyl-CoA isomerase (trans-dodec-3-enoyl-CoA) (r_2297), EC 5.3.3.8
   trans-dodec-3-enoyl-CoA → 4 H+ + trans-dodec-2-enoyl-CoA  (peroxisome)
   Genes: ECI1
   Evidence: PMID 12697341
   Note: model.S(608,991) curated (PR #222)

82. delta3,delta2-enoyl-CoA isomerase (trans-tetradec-3-enoyl-CoA) (r_2300), EC 5.3.3.8
   trans-tetradec-3-enoyl-CoA → 4 H+ + trans-tetradec-2-enoyl-CoA  (peroxisome)
   Genes: ECI1
   Evidence: PMID 12697341
   Note: model.S(608,994) curated (PR #222)